KBase model GCF_001648175.1: Porphyrin and chlorophyll metabolism
Organism: Halotalea alkalilenta
36 reactions and 25 genes.
The model file names no subsystems; reactions are grouped by the subsystem or pathway that their identifiers have in BiGG, VMH, KEGG or MetaCyc, so a group may be only a fragment of its pathway.

1. Uroporphyrinogen I carboxy-lyase, EC 4.1.1.37
   4 H+ + UroporphyrinogenI <=> 4 CO2 + CoproporphyrinogenI  (cytosol)
   Genes: A5892_RS03695
   KEGG R04972

2. S-Adenosyl-L-methionine:precorrin-4 C20-methyltransferase, EC 2.1.1.130
   S-Adenosyl-L-methionine + Precorrin 2 <=> S-Adenosyl-homocysteine + H+ + Precorrin 3A  (cytosol)
   Genes: A5892_RS05035
   KEGG R03948

3. Precorrin 5 <=> Precorrin 6X, EC 2.1.1.152
   H2O + S-Adenosyl-L-methionine + Precorrin 5 <=> S-Adenosyl-homocysteine + Acetate + 2 H+ + Precorrin 6A  (cytosol)
   Genes: A5892_RS07940
   KEGG R05219

4. cobalt-precorrin-4 methyltransferase, EC 2.1.1.133
   S-Adenosyl-L-methionine + Cobalt-precorrin 4 <=> S-Adenosyl-homocysteine + H+ + Cobalt-precorrin 5  (cytosol)
   Genes: A5892_RS05060
   KEGG R05810

5. S-adenosyl-L-methionine:precorrin-4 C11 methyltransferase, EC 2.1.1.133
   S-Adenosyl-L-methionine + Precorrin 4 <=> S-Adenosyl-homocysteine + H+ + Precorrin 5  (cytosol)
   Genes: A5892_RS05060
   KEGG R05181

6. S-Adenosyl-L-methionine:precorrin-3B C17-methyltransferase, EC 2.1.1.131
   S-Adenosyl-L-methionine + Precorrin 3B <=> S-Adenosyl-homocysteine + 2 H+ + Precorrin 4  (cytosol)
   Genes: A5892_RS05040
   KEGG R05180

7. precorrin-3B C17-methyltransferase, EC 2.1.1.131
   S-Adenosyl-L-methionine + Cobalt-precorrin 3 <=> S-Adenosyl-homocysteine + Cobalt-precorrin 4  (cytosol)
   Genes: A5892_RS05040
   KEGG R05809

8. 5-aminolevulinate hydro-lyase (adding 5-aminolevulinate and cyclizing; porphobilinogen-forming), EC 4.2.1.24
   2 5-Aminolevulinate => 2 H2O + H+ + Porphobilinogen  (cytosol)
   Genes: A5892_RS16535
   KEGG R00036

9. porphobilinogen:(4-[2-carboxyethyl]-3-[carboxymethyl]pyrrol-2-yl)methyltransferase (hydrolysing), EC 2.5.1.61, 4.3.1.8
   H2O + 4 Porphobilinogen => 4 NH3 + Hydroxymethylbilane  (cytosol)
   Genes: A5892_RS04280
   KEGG R00084

10. Hydroxymethylbilane hydro-lyase(cyclizing), EC 4.2.1.75
   Hydroxymethylbilane => H2O + UroporphyrinogenIII  (cytosol)
   KEGG R03165

11. Uroporphyrinogen-III carboxy-lyase, EC 4.1.1.37
   4 H+ + UroporphyrinogenIII <=> 4 CO2 + CoproporphyrinogenIII  (cytosol)
   Genes: A5892_RS03695
   KEGG R03197

12. coproporphyrinogen-III:S-adenosyl-L-methionine oxidoreductase(decarboxylating), EC 1.3.98.3, 1.3.99.22
   2 S-Adenosyl-L-methionine + CoproporphyrinogenIII <=> 2 CO2 + 2 L-Methionine + ProtoporphyrinogenIX + 2 5'-Deoxyadenosine  (cytosol)
   Genes: A5892_RS14365
   KEGG R06895

13. Coproporphyrinogen:oxygen oxidoreductase(decarboxylating), EC 1.3.3.3
   O2 + 2 H+ + CoproporphyrinogenIII <=> 2 H2O + 2 CO2 + ProtoporphyrinogenIX  (cytosol)
   Genes: A5892_RS17430
   KEGG R03220

14. (S)-4-Amino-5-oxopentanoate 4,5-aminomutase, EC 5.4.3.8
   5-Aminolevulinate <=> L-Glutamate1-semialdehyde  (cytosol)
   Genes: A5892_RS02200
   KEGG R02272

15. L-glutamate-semialdehyde: NADP+ oxidoreductase(L-glutamyl-tRNA(Glu)-forming), EC 1.2.1.70
   NADPH + H+ + L-Glutamyl-tRNA-Glu <=> NADP + L-Glutamate1-semialdehyde + tRNA-Glu  (cytosol)
   Genes: A5892_RS08355
   KEGG R04109

16. L-Glutamate:tRNA(Glu) ligase (AMP-forming), EC 6.1.1.17, 6.1.1.24
   ATP + L-Glutamate + tRNA-Glu => PPi + AMP + H+ + L-Glutamyl-tRNA-Glu  (cytosol)
   Genes: A5892_RS14340
   KEGG R05578

17. precorrin-8X methylmutase, EC 5.4.1.2, 5.4.99.60
   2 H+ + Cobalt-precorrin 8 <=> Cobyrinate  (cytosol)
   Genes: A5892_RS05030
   KEGG R05814

18. cob(II)yrinic acid-a,c-diamide:FMN oxidoreductase, EC 1.16.8.1
   FMNH2 + 2 Cob(II)yrinate diamide <=> FMN + 3 H+ + 2 Cob(I)yrinate diamide  (cytosol)
   Genes: A5892_RS11715
   KEGG R05218

19. ATP:cob(I)yrinic acid-a,c-diamide Cobeta-adenosyltransferase, EC 2.5.1.17
   ATP + H+ + Cob(I)yrinate diamide <=> Triphosphate + Adenosyl cobyrinate diamide  (cytosol)
   Genes: A5892_RS10360 and A5892_RS11680
   KEGG R05220

20. ATP:cobinamide Cobeta-adenosyltransferase, EC 2.5.1.17
   ATP + H+ + Cobinamide <=> Triphosphate + Adenosyl cobinamide  (cytosol)
   Genes: A5892_RS10360 and A5892_RS11680
   KEGG R07268

21. Adenosyl cobinamide kinase, EC 2.7.1.156
   ATP + Adenosyl cobinamide <=> ADP + H+ + Adenosyl cobinamide phosphate  (cytosol)
   Genes: A5892_RS11700
   KEGG R05221

22. adenosylcobyric acid:(R)-1-aminopropan-2-yl phosphate ligase, EC 6.3.1.10
   ATP + (R)-1-Aminopropan-2-yl phosphate + Adenosylcobyric acid <=> ADP + Phosphate + H+ + Adenosyl cobinamide phosphate  (cytosol)
   Genes: A5892_RS11710
   KEGG R06529

23. Adenosyl cobinamide phosphate guanyltransferase, EC 2.7.7.62
   GTP + Adenosyl cobinamide phosphate <=> PPi + H+ + Adenosylcobinamide-GDP  (cytosol)
   Genes: A5892_RS11700
   KEGG R05222

24. Adenosylcobalamin 5'-phosphate synthase, EC 2.7.8.26
   alpha-Ribazole + Adenosylcobinamide-GDP <=> H+ + GMP + Calomide  (cytosol)
   Genes: A5892_RS11695
   KEGG R05223

25. rxn04413, EC 2.7.1.156
   GTP + Adenosyl cobinamide <=> GDP + H+ + Adenosyl cobinamide phosphate  (cytosol)
   Genes: A5892_RS11700
   KEGG R06558

26. adenosylcobyric acid:(R)-1-aminopropan-2-ol ligase (ADP-forming), EC 6.3.1.10
   ATP + 1-Aminopropan-2-ol + Adenosylcobyric acid <=> ADP + Phosphate + H+ + Adenosyl cobinamide  (cytosol)
   Genes: A5892_RS11710
   KEGG R07302

27. adenosylcobyric acid synthase (glutamine-hydrolysing), EC 6.3.5.10
   4 H2O + 4 ATP + 4 L-Glutamine + Adenosyl cobyrinate diamide <=> 4 ADP + 4 Phosphate + 4 L-Glutamate + 4 H+ + Adenosylcobyric acid  (cytosol)
   Genes: A5892_RS11645
   KEGG R05225

28. Fe(II):oxygen oxidoreductase, EC 1.16.3.1
   O2 + 4 H+ + 4 Fe2+ <=> 2 H2O + 4 fe3  (cytosol)
   Genes: A5892_RS05325
   KEGG R00078

29. Nicotinate-nucleotide:dimethylbenzimidazole phospho-D-ribosyltransferase, EC 2.4.2.21
   Nicotinate ribonucleotide + Dimethylbenzimidazole <=> H+ + Niacin + alpha-Ribazole 5'-phosphate  (cytosol)
   Genes: A5892_RS11690
   KEGG R04148

30. alpha-ribazole 5-phosphate phosphatase, EC 3.1.3.73
   H2O + alpha-Ribazole 5'-phosphate => Phosphate + alpha-Ribazole  (cytosol)
   KEGG R04594

31. Precorrin 8X 11,12-methylmutase, EC 5.4.1.2, 5.4.99.61
   3 H+ + Precorrin 8 <=> Hydrogenobyrinate  (cytosol)
   Genes: A5892_RS05030
   KEGG R05177

32. protoheme ferro-lyase (protoporphyrin-forming), EC 4.99.1.1
   Protoporphyrin + Fe2+ <=> Heme + 2 H+  (cytosol)
   Genes: A5892_RS14745
   KEGG R00310

33. protoheme IX farnesyltransferase, EC 2.5.1.-
   H2O + Heme + Farnesyldiphosphate <=> PPi + H+ + hemeO  (cytosol)
   Genes: A5892_RS19615
   KEGG R07411

34. S-Adenosyl-L-methionine:uroporphyrin-III C-methyltransferase, EC 1.3.1.76
   NAD + Precorrin 2 => NADH + 2 H+ + Sirohydrochlorin  (cytosol)
   KEGG R03947

35. sirohydrochlorin cobalt-lyase, EC 4.99.1.3
   Co2+ + Sirohydrochlorin <=> 2 H+ + Cobalt-precorrin 2  (cytosol)
   Genes: A5892_RS19320
   KEGG R05807

36. S-Adenosyl-L-methionine:uroporphyrin-III C-methyltransferase, EC 4.99.1.4
   Sirohydrochlorin + Fe2+ => 2 H+ + Siroheme  (cytosol)
   KEGG R02864

Genes: A5892_RS07940, A5892_RS03695, A5892_RS05060, A5892_RS11710, A5892_RS05035, A5892_RS04280, A5892_RS10360, A5892_RS11680, A5892_RS14340, A5892_RS16535, A5892_RS11700, A5892_RS02200, A5892_RS11645, A5892_RS05030, A5892_RS14365, A5892_RS19615, A5892_RS19320, A5892_RS11715, A5892_RS17430, A5892_RS11695, A5892_RS05040, A5892_RS05325, A5892_RS11690, A5892_RS08355, A5892_RS14745